KBase model GCF_000012845.1: Pyrimidine metabolism
Organism: Parabacteroides distasonis ATCC 8503
44 reactions and 34 genes.
The model file names no subsystems; reactions are grouped by the subsystem or pathway that their identifiers have in BiGG, VMH, KEGG or MetaCyc, so a group may be only a fragment of its pathway.

reaction | equation | compartment | EC | gene rule | PMID
rxn00364_c0: ATP:CMP phosphotransferase | ATP + CMP + H+ <-> ADP + CDP | cytosol | 2.7.4.14, 2.7.4.25 | BDI_RS18695 and BDI_RS08080 | -
rxn00409_c0: ATP:CDP phosphotransferase | ATP + CDP <-> ADP + CTP | cytosol | 2.7.4.6 | BDI_RS07865 | -
rxn05235_c0: 2'-Deoxyuridine 5'-triphosphate:oxydized-thioredoxin 2'-oxidoreductase | CTP + trdrd -> H2O + dCTP + trdox | cytosol | 1.17.4.2 | BDI_RS17015 | -
rxn01673_c0: ATP:dCDP phosphotransferase | ATP + dCDP <-> ADP + dCTP | cytosol | 2.7.4.6 | BDI_RS07865 | -
rxn05289_c0: NADPH:oxidized-thioredoxin oxidoreductase | NADPH + H+ + trdox <-> NADP + trdrd | cytosol | 1.6.4.5, 1.8.1.9 | BDI_RS01995 | -
rxn05236_c0: 2'-Deoxyuridine 5'-triphosphate:oxydized-thioredoxin 2'-oxidoreductase | UTP + trdrd -> H2O + dUTP + trdox | cytosol | 1.17.4.2 | BDI_RS17015 | -
rxn01678_c0: ATP:dUDP phosphotransferase | ATP + dUDP <-> ADP + dUTP | cytosol | 2.7.4.6 | BDI_RS07865 | -
rxn01519_c0: dUTP nucleotidohydrolase | H2O + dUTP -> PPi + 2 H+ + dUMP | cytosol | 3.6.1.19, 3.6.1.23 | BDI_RS15850 | -
rxn01518_c0: ATP:deoxyuridine 5'-phosphotransferase | ATP + Deoxyuridine <-> ADP + H+ + dUMP | cytosol | 2.7.1.21 | BDI_RS03500 | -
rxn01521_c0: 2'-Deoxyuridine 5'-monophosphate phosphohydrolase | H2O + dUMP -> Phosphate + Deoxyuridine | cytosol | 3.1.3.5 | (BDI_RS07185 and BDI_RS08985) or BDI_RS13165 | -
rxn01799_c0: deoxyuridine:orthophosphate 2-deoxy-D-ribosyltransferase | Phosphate + Deoxyuridine <-> Uracil + deoxyribose-1-phosphate | cytosol | 2.4.2.1, 2.4.2.23, 2.4.2.3 | BDI_RS05435 and BDI_RS10590 | -
rxn00776_c0: uracil hydro-lyase (adding D-ribose 5-phosphate;pseudouridine-5'-phosphate-forming) | Uracil + ribose-5-phosphate -> H2O + Pseudouridine 5'-phosphate | cytosol | 3.2.-.-, 4.2.1.70 | (BDI_RS12030 and BDI_RS09690) or (BDI_RS10900 and BDI_RS18630 and BDI_RS13375) | -
rxn00711_c0: UMP:diphosphate phospho-alpha-D-ribosyltransferase | Uracil + PRPP -> PPi + H+ + UMP | cytosol | 2.4.2.9 | BDI_RS05765 | -
rxn00708_c0: Uridine 5'-monophosphate phosphohydrolase | H2O + UMP -> Phosphate + Uridine | cytosol | 3.1.3.5 | BDI_RS07185 and BDI_RS08985 | -
rxn00713_c0: GTP:uridine 5'-phosphotransferase | GTP + Uridine <-> GDP + H+ + UMP | cytosol | 2.7.1.48 | BDI_RS15755 and BDI_RS04030 | -
rxn00709_c0: ATP:uridine 5'-phosphotransferase | ATP + Uridine <-> ADP + H+ + UMP | cytosol | 2.7.1.48 | BDI_RS15755 and BDI_RS04030 | -
rxn00715_c0: ITP:uridine 5'-phosphotransferase | ITP + Uridine <-> H+ + IDP + UMP | cytosol | 2.7.1.48 | BDI_RS15755 and BDI_RS04030 | -
rxn00707_c0: ITP:cytidine 5'-phosphotransferase | ITP + Cytidine <-> CMP + H+ + IDP | cytosol | 2.7.1.48 | BDI_RS18695 and BDI_RS08080 | -
rxn01368_c0: Cytidine aminohydrolase | H2O + H+ + Cytidine <-> NH3 + Uridine | cytosol | 3.5.4.5 | BDI_RS10500 | -
rxn00720_c0: 5,6-Dihydrouracil:NADP+ oxidoreductase | NADP + Hydrouracil <-> NADPH + H+ + Uracil | cytosol | 1.3.1.2 | BDI_RS05860 | -
rxn01520_c0: 5,10-Methylenetetrahydrofolate:dUMP C-methyltransferase | 5-10-Methylenetetrahydrofolate + dUMP -> dTMP + Dihydrofolate | cytosol | 2.1.1.45 | BDI_RS18745 | -
rxn01145_c0: Thymidylate 5'-phosphohydrolase | H2O + dTMP -> Phosphate + Thymidine | cytosol | 3.1.3.35, 3.1.3.5 | BDI_RS07185 and BDI_RS08985 | -
rxn01143_c0: ATP:thymidine 5'-phosphotransferase | ATP + Thymidine <-> ADP + H+ + dTMP | cytosol | 2.7.1.21 | BDI_RS03500 | -
rxn01513_c0: ATP:dTMP phosphotransferase | ATP + H+ + dTMP -> ADP + dTDP | cytosol | 2.7.4.12, 2.7.4.13, 2.7.4.9 | - | -
rxn01512_c0: ATP:dTDP phosphotransferase | ATP + dTDP <-> ADP + TTP | cytosol | 2.7.4.6 | BDI_RS07865 | -
rxn00410_c0: UTP:ammonia ligase(ADP-forming) | ATP + NH3 + UTP <-> ADP + Phosphate + CTP + 2 H+ | cytosol | 6.3.4.2 | BDI_RS02575 | -
rxn01219_c0: ATP:dCMP phosphotransferase | ATP + H+ + dCMP <-> ADP + dCDP | cytosol | 2.7.4.14, 2.7.4.25 | BDI_RS18695 and BDI_RS08080 | -
rxn01218_c0: 2'-Deoxycytidine 5'-monophosphate phosphohydrolase | H2O + dCMP -> Phosphate + Deoxycytidine | cytosol | 3.1.3.-, 3.1.3.5 | BDI_RS07185 and BDI_RS08985 | -
rxn01800_c0: Deoxycytidine aminohydrolase | H2O + H+ + Deoxycytidine -> NH3 + Deoxyuridine | cytosol | 3.5.4.14, 3.5.4.5 | BDI_RS10500 | -
rxn01217_c0: dCMP aminohydrolase | H2O + H+ + dCMP -> NH3 + dUMP | cytosol | 3.5.4.12 | BDI_RS01025 | -
rxn01362_c0: Orotidine-5'-phosphate:diphosphate phospho-alpha-D-ribosyl-transferase | PRPP + Orotate -> PPi + H+ + Orotidylic acid | cytosol | 2.4.2.10 | BDI_RS18455 | -
rxn00710_c0: orotidine-5'-phosphate carboxy-lyase (UMP-forming) | H+ + Orotidylic acid -> CO2 + UMP | cytosol | 4.1.1.23 | BDI_RS10525 | -
rxn01465_c0: (S)-Dihydroorotate amidohydrolase | H2O + S-Dihydroorotate <-> H+ + N-Carbamoyl-L-aspartate | cytosol | 3.5.2.3 | BDI_RS06510 | -
rxn02762_c0: 2',3'-Cyclic CMP 3'-nucleotidohydrolase | H2O + 2',3'-Cyclic CMP -> H+ + 3'-CMP | cytosol | 3.1.4.16 | BDI_RS07185 and BDI_RS08985 | -
rxn00363_c0: Cytidine-5'-monophosphate phosphohydrolase | H2O + CMP -> Phosphate + Cytidine | cytosol | 3.1.3.5, 3.1.3.91 | BDI_RS07185 and BDI_RS08985 | -
rxn00369_c0: GTP:cytidine 5'-phosphotransferase | GTP + Cytidine <-> GDP + CMP + H+ | cytosol | 2.7.1.-, 2.7.1.48 | BDI_RS15755 and BDI_RS04030 | -
rxn00365_c0: ATP:cytidine 5'-phosphotransferase | ATP + Cytidine <-> ADP + CMP + H+ | cytosol | 2.7.1.-, 2.7.1.213, 2.7.1.48 | BDI_RS15755 and BDI_RS04030 | -
rxn00368_c0: UTP:cytidine 5'-phosphotransferase | UTP + Cytidine <-> UDP + CMP + H+ | cytosol | 2.7.1.48 | BDI_RS15755 and BDI_RS04030 | -
rxn02522_c0: 2',3'-Cyclic UMP 3'-nucleotidohydrolase | H2O + 2',3'-Cyclic UMP -> H+ + 3'-UMP | cytosol | 3.1.4.16 | BDI_RS07185 and BDI_RS08985 | -
rxn00414_c0: hydrogen-carbonate:L-glutamine amido-ligase (ADP-forming, carbamate-phosphorylating) | H2O + 2 ATP + L-Glutamine + H2CO3 -> 2 ADP + Phosphate + L-Glutamate + 2 H+ + Carbamoylphosphate | cytosol | 6.3.5.5 | BDI_RS02880 and BDI_RS02135 and BDI_RS17115 and BDI_RS02875 | -
rxn01018_c0: Carbamoyl-phosphate:L-aspartate carbamoyltransferase | L-Aspartate + Carbamoylphosphate -> Phosphate + H+ + N-Carbamoyl-L-aspartate | cytosol | 2.1.3.2 | BDI_RS04160 or BDI_RS04155 | -
rxn01028_c0: 5,6-Dihydrothymine:NADP+ oxidoreductase | NADP + Dihydrothymine <-> NADPH + H+ + Thymine | cytosol | 1.3.1.2 | BDI_RS05860 | -
rxn00117_c0: ATP:UDP phosphotransferase | ATP + UDP <-> ADP + UTP | cytosol | 2.7.4.6 | BDI_RS07865 | -
rxn00412_c0: UTP:L-glutamine amido-ligase (ADP-forming) | H2O + ATP + L-Glutamine + UTP -> ADP + Phosphate + L-Glutamate + CTP + 2 H+ | cytosol | 6.3.4.2 | BDI_RS02575 | -

Genes: BDI_RS18695, BDI_RS08080, BDI_RS07865, BDI_RS07185, BDI_RS08985, BDI_RS17015, BDI_RS10525, BDI_RS01025, BDI_RS18455, BDI_RS06510, BDI_RS15755, BDI_RS04030, BDI_RS03500, BDI_RS12030, BDI_RS09690, BDI_RS10900, BDI_RS18630, BDI_RS13375, BDI_RS05765, BDI_RS02575, BDI_RS04160, BDI_RS04155, BDI_RS02880, BDI_RS02135, BDI_RS17115, BDI_RS02875, BDI_RS10500, BDI_RS05860, BDI_RS13165, BDI_RS05435, BDI_RS10590, BDI_RS15850, BDI_RS01995, BDI_RS18745